One subsystem of AGORA2 Blautia nov ERR1022340, a genome-scale metabolic model of Blautia nov ERR1022340, version 2.01: 15 reactions and 10 genes.

reaction | equation | compartment | EC | gene rule | PMID
L-aspartate oxidase | L-aspartate + H2O + O2 => Hydrogen peroxide + Ammonium + Oxaloacetate | cytosol | 1.4.3.16 | ERR1022340.contigs.RAST.CDS.2119 | -
L-aspartate oxidase | L-aspartate + Fumarate => H+ + Iminoaspartate + Succinate | cytosol | 1.4.3.16 | - | -
quinolinate synthase | Dihydroxyacetone phosphate + Iminoaspartate => 2 H2O + phosphate + quinolinate(2-) | cytosol | 4.1.99.- | ERR1022340.contigs.RAST.CDS.2116 | -
Nicotinate-Nucleotide Diphosphorylase (Carboxylating) | 2 H+ + 5-Phospho-alpha-D-ribose 1-diphosphate + quinolinate(2-) => CO2 + Nicotinate D-ribonucleotide + Diphosphate | cytosol | 2.4.2.19 | ERR1022340.contigs.RAST.CDS.2118 | -
Nicotinate-Nucleotide Adenylyltransferase | ATP + H+ + Nicotinate D-ribonucleotide => Deamino-NAD+ + Diphosphate | cytosol | 2.7.7.1, 2.7.7.18 | ERR1022340.contigs.RAST.CDS.3079 | -
NAD synthase (nh3) | ATP + Deamino-NAD+ + Ammonium => AMP + H+ + NAD+ + Diphosphate | cytosol | 6.3.1.5, 6.3.5.1 | ERR1022340.contigs.RAST.CDS.3477 | -
NAD Synthase (Glutamine-Hydrolysing) | ATP + Deamino-NAD+ + L-glutamine + H2O => AMP + L-glutamate + H+ + NAD+ + Diphosphate | cytosol | 6.3.5.1 | ERR1022340.contigs.RAST.CDS.3477 | -
Nicotinate-nucleotide dimethylbenzimidazole phosphoribosyltransferase | 5,6-Dimethylbenzimidazole + Nicotinate D-ribonucleotide => N1-(5-Phospho-alpha-D-ribosyl)-5,6-dimethylbenzimidazole + H+ + Nicotinate | cytosol | 2.4.2.21 | ERR1022340.contigs.RAST.CDS.1172 | -
NAPRTase | H+ + Nicotinate + 5-Phospho-alpha-D-ribose 1-diphosphate => Nicotinate D-ribonucleotide + Diphosphate | cytosol | 2.4.2.11 | ERR1022340.contigs.RAST.CDS.263 | -
nucleotide phosphatase | H+ + Nicotinate + alpha-D-Ribose 1-phosphate <=> Nicotinate D-ribonucleoside + phosphate | cytosol | 2.4.2.1 | ERR1022340.contigs.RAST.CDS.1315 | -
L-aspartate oxidase | L-aspartate + O2 => Hydrogen peroxide + H+ + Iminoaspartate | cytosol | 1.4.3.16 | ERR1022340.contigs.RAST.CDS.2119 | -
NAD Kinase | ATP + NAD+ => ADP + H+ + NADP+ | cytosol | 2.7.1.23 | ERR1022340.contigs.RAST.CDS.875 | -
NAD kinase (dTTP) | dTTP + NAD+ => dTDP + H+ + NADP+ | cytosol | 2.7.1.23 | ERR1022340.contigs.RAST.CDS.875 | -
Purine-Nucleoside Phosphorylase | phosphate + N-Ribosylnicotinamide <=> H+ + Nicotinamide + alpha-D-Ribose 1-phosphate | cytosol | 2.4.2.-, 2.4.2.1 | ERR1022340.contigs.RAST.CDS.1315 | -
nicotinamidase | H2O + Nicotinamide => Nicotinate + Ammonium | cytosol | 3.5.1.19 | ERR1022340.contigs.RAST.CDS.2373 | -

Subsystem: NAD metabolism